378_genome (pavan-kumar-s/community_modelling): mycolyl-arabinogalactan-peptidoglycan complex biosynthesis
Organism: an organism or community that the file does not name
4 reactions and 4 genes.

- UDP-glucose <-> UDP-galactose in the cytosol. UDPglucose 4-epimerase (EC 5.1.3.2), encoded by NODE_1_1524373_1525374.
- UDP-galactose <-> UDP-D-galacto-1,4-furanose in the cytosol. UDP-D-galactopyranose furanomutase (EC 5.4.99.9), encoded by NODE_3_172629_171562 or NODE_4_163820_164896.
- UDP-N-acetylglucosamine <-> UDP-N-acetyl-D-galactosamine in the cytosol. UDP-N-acetyl-D-glucosamine 4-epimerase (EC 5.1.3.7), encoded by NODE_1_1524373_1525371.
- dTDPglucose <-> dTDP-galactose in the cytosol. dTDPglucose 4-epimerase (EC 5.1.3.2), encoded by NODE_1_1524373_1525374.